One subsystem of SRR9205593.asm1 (Gibbons-Lab/2021_microbiome_course_data), a genome-scale metabolic model of an organism or community that the file does not name: 17 reactions and 18 genes.
The model file names no subsystems; reactions are grouped by the subsystem or pathway that their identifiers have in BiGG, VMH, KEGG or MetaCyc, so a group may be only a fragment of its pathway.

reaction | equation | compartment | EC | gene rule | PMID
AAAN | Acetaldehyde + Acetyl-CoA + H+ + NADH <-> S-acetoin + CoA + NAD+ | cytosol | - | k141_24_36 and k141_67_190 | -
Alcohol dehydrogenase (butanol) NADP depnedent | Butanol + NADP+ -> Butanal + H+ + NADPH | cytosol | 1.1.1.-, 1.1.1.1, 1.1.1.188, 1.1.1.2, 1.1.1.21 | k141_28_29 | -
Butanol synthase | Butanal + H+ + NADH <-> 1-Butanol + NAD+ | cytosol | 1.1.1.- | k141_28_29 or k141_45_21 or k141_72_26 or k141_94_18 | -
Butanol synthase (NADPH) | Butanal + H+ + NADPH -> 1-Butanol + NADP+ | cytosol | 1.1.1.-, 1.1.1.1, 1.1.1.188, 1.1.1.2, 1.1.1.21 | k141_28_29 | -
3-HYDROXYBUTYRATE-DEHYDROGENASE-RXN | (R)-3-Hydroxybutanoate + NAD+ <-> Acetoacetate + H+ + NADH | cytosol | 1.1.1.30 | k141_67_236 or k141_68_98 | -
R R  butanediol dehydrogenase | R R 2 3 Butanediol + NAD+ <-> R Acetoin + H+ + NADH | cytosol | 1.1.1.4 | k141_44_152 or k141_85_157 or k141_85_83 | -
Acetoin dehydrogenase | R Acetoin + NAD+ -> Diacetyl + H+ + NADH | cytosol | 1.1.1.303 | k141_68_98 | -
ACTD_1 | Diacetyl + NADH + H+ -> R Acetoin + NAD+ | cytosol | - | k141_63_19 | -
Acetoin dehydrogenase | R Acetoin + NADP+ -> Diacetyl + H+ + NADPH | cytosol | - | k141_68_98 | -
SAOR | Diacetyl + NADH + H+ -> S-acetoin + NAD+ | cytosol | - | k141_63_19 | -
Butyrate kinase | ATP + Butyrate (n-C4:0) <-> ADP + Butanoyl phosphate | cytosol | 2.7.2.7 | k141_71_33 | -
Phosphate butyryltransferase | Butanoyl-CoA + Phosphate <-> Butanoyl phosphate + CoA | cytosol | 2.3.1.19 | k141_44_75 or k141_71_32 | -
HCO3 equilibration reaction | CO2 + H2O <-> H+ + Bicarbonate | cytosol | 4.2.1.1 | k141_33_17 or k141_67_177 (can also be spontaneous) | -
T2ECR | Crotonoyl-CoA + H+ + NADPH -> Butanoyl-CoA + NADP+ | cytosol | - | k141_106_50 | -
BNOCA | Butanoyl-CoA + H+ + NADPH -> Butanal + CoA + NADP+ | cytosol | - | k141_28_29 | -
Butyryl-coA reductase (NADH) | Butanoyl-CoA + H+ + NADH -> Butanal + CoA + NAD+ | cytosol | 1.2.1.10, 1.2.1.57, 1.2.1.87 | k141_28_29 | -
VACOAI_2 | 4 H+ + Vinylacetyl-CoA <-> Crotonyl-CoA | cytosol | - | - | -

Genes: k141_24_36, k141_67_190, k141_68_98, k141_63_19, k141_28_29, k141_67_236, k141_44_152, k141_85_157, k141_85_83, k141_45_21, k141_72_26, k141_94_18, k141_71_33, k141_33_17, k141_67_177, k141_44_75, k141_71_32, k141_106_50

Subsystem: Butanoate metabolism